# O-Antigen nucleotide sugar biosynthesis - Chloroflexus aurantiacus Y-400-fl
KEGG pathway chl00541
Organism: Chloroflexus aurantiacus Y-400-fl (Prokaryotes > Bacteria > Chloroflexota > Chloroflexus)
Projected from a reference pathway through KEGG orthologs, so not all of it need apply to this organism.
Class: Metabolism > Glycan biosynthesis and metabolism

[dTDP-L-Rha biosynthesis, Glc-1P => dTDP-L-Rha (module M00793, complete in this genome)]
1) D-Glucose 1-phosphate => dTDP-glucose. dTTP + D-Glucose 1-phosphate <=> Diphosphate + dTDP-glucose (R02328, EC 2.7.7.24). Catalysed by glucose-1-phosphate thymidylyltransferase: Chy400_1904, Chy400_2096, Chy400_2122; UDP-N-acetylglucosamine diphosphorylase / glucose-1-phosphate thymidylyltransferase / UDP-N-acetylgalactosamine diphosphorylase / glucosamine-1-phosphate N-acetyltransferase / galactosamine-1-phosphate N-acetyltransferase: Chy400_1946.
2) dTDP-glucose => dTDP-4-oxo-6-deoxy-D-glucose. dTDP-glucose <=> dTDP-4-oxo-6-deoxy-D-glucose + H2O (R06513, EC 4.2.1.46). Catalysed by dTDP-glucose 4,6-dehydratase: Chy400_1333, Chy400_2490.
3) dTDP-4-oxo-6-deoxy-D-glucose <=> dTDP-4-dehydro-beta-L-rhamnose (R06514, EC 5.1.3.13). Catalysed by dTDP-4-dehydrorhamnose 3,5-epimerase: Chy400_1330.
4) dTDP-4-dehydro-beta-L-rhamnose => dTDP-L-rhamnose. dTDP-L-rhamnose + NADP+ <=> dTDP-4-dehydro-beta-L-rhamnose + NADPH + H+ (R02777, EC 1.1.1.133). Catalysed by dTDP-4-dehydrorhamnose reductase: Chy400_0435, Chy400_1219.

[GDP-D-Rha4N biosynthesis, Fru-6P => GDP-D-Rha4N (module M01006, complete in this genome)]
1) D-Fructose 6-phosphate => D-Mannose 6-phosphate. D-Mannose 6-phosphate <=> D-Fructose 6-phosphate (R00772, EC 5.3.1.8). Catalysed by mannose-6-phosphate isomerase: Chy400_1989.
2) D-Mannose 6-phosphate <=> D-Mannose 1-phosphate (R01818, EC 5.4.2.8). Catalysed by mannose-1-phosphate guanylyltransferase / phosphomannomutase: Chy400_3205.
3) D-Mannose 1-phosphate <=> GDP-mannose. GTP + D-Mannose 1-phosphate <=> Diphosphate + GDP-mannose (R00885, EC 2.7.7.13). Catalysed by mannose-1-phosphate guanylyltransferase: Chy400_2904; mannose-1-phosphate guanylyltransferase / phosphomannomutase: Chy400_3205.
4) GDP-mannose => GDP-4-dehydro-6-deoxy-D-mannose. GDP-mannose <=> GDP-4-dehydro-6-deoxy-D-mannose + H2O (R00888, EC 4.2.1.47). Catalysed by GDPmannose 4,6-dehydratase: Chy400_1225.
5) GDP-4-dehydro-6-deoxy-D-mannose => GDP-4-amino-4,6-dideoxy-alpha-D-mannose. GDP-4-amino-4,6-dideoxy-alpha-D-mannose + 2-Oxoglutarate <=> GDP-4-dehydro-6-deoxy-D-mannose + L-Glutamate (R10460, EC 2.6.1.102). Catalysed by perosamine synthetase: Chy400_1032.

[GDP-D-Rha biosynthesis, GDP-Man => GDP-D-Rha (module M01018, complete in this genome)]
1) GDP-mannose => GDP-4-dehydro-6-deoxy-D-mannose. Reaction R00888 (Chy400_1225), as in step 4 of module M01006.
2) GDP-4-dehydro-6-deoxy-D-mannose => GDP-6-deoxy-D-mannose. GDP-6-deoxy-D-mannose + NAD+ <=> GDP-4-dehydro-6-deoxy-D-mannose + NADH + H+ (R03397, EC 1.1.1.281). Catalysed by GDP-4-dehydro-6-deoxy-D-mannose reductase: Chy400_2124, Chy400_2903. Alternatively: GDP-6-deoxy-D-mannose + NADP+ <=> GDP-4-dehydro-6-deoxy-D-mannose + NADPH + H+ (R03399, EC 1.1.1.281). Catalysed by GDP-4-dehydro-6-deoxy-D-mannose reductase: Chy400_2124, Chy400_2903.

[ADP-LDmanHep biosynthesis, sedoheptulose-7P => ADP-LDmanHep (module M00064, partly present)]
1) Sedoheptulose 7-phosphate <=> D-glycero-beta-D-manno-Heptose 7-phosphate (R05645, EC 5.3.1.28). Catalysed by D-sedoheptulose 7-phosphate isomerase: Chy400_0299, Chy400_4090.
2) D-glycero-beta-D-manno-Heptose 7-phosphate => D-glycero-beta-D-manno-Heptose 1,7-bisphosphate. ATP + D-glycero-beta-D-manno-Heptose 7-phosphate <=> ADP + D-glycero-beta-D-manno-Heptose 1,7-bisphosphate (R05646, EC 2.7.1.167). Catalysed by D-glycero-beta-D-manno-heptose-7-phosphate kinase: Chy400_2543.
3) D-glycero-beta-D-manno-Heptose 1,7-bisphosphate => D-glycero-beta-D-manno-Heptose 1-phosphate. D-glycero-beta-D-manno-Heptose 1,7-bisphosphate + H2O <=> D-glycero-beta-D-manno-Heptose 1-phosphate + Orthophosphate (R05647, EC 3.1.3.82). Catalysed by D-glycero-D-manno-heptose 1,7-bisphosphate phosphatase: Chy400_4052.
4) D-glycero-beta-D-manno-Heptose 1-phosphate => ADP-D-glycero-beta-D-manno-heptose. ATP + D-glycero-beta-D-manno-Heptose 1-phosphate <=> Diphosphate + ADP-D-glycero-beta-D-manno-heptose (R05644, EC 2.7.7.70). Catalysed by D-glycero-beta-D-manno-heptose 1-phosphate adenylyltransferase: Chy400_2346.
5) ADP-D-glycero-beta-D-manno-heptose => ADP-L-glycero-beta-D-manno-heptose. Reaction R05176. No gene is listed for this step.

[GDP-DDmanHep biosynthesis, sedoheptulose-7P => GDP-DDmanHep (module M01028, partly present)]
1) Sedoheptulose 7-phosphate <=> D-glycero-alpha-D-manno-Heptose 7-phosphate (R09769, EC 5.3.1.28). Catalysed by D-sedoheptulose 7-phosphate isomerase: Chy400_0299, Chy400_4090.
2) D-glycero-alpha-D-manno-Heptose 7-phosphate => D-glycero-alpha-D-manno-Heptose 1,7-bisphosphate. D-glycero-alpha-D-manno-Heptose 7-phosphate + ATP <=> D-glycero-alpha-D-manno-Heptose 1,7-bisphosphate + ADP (R09770, EC 2.7.1.168). Catalysed by D-glycero-alpha-D-manno-heptose-7-phosphate kinase: Chy400_3700, Chy400_4051.
3) D-glycero-alpha-D-manno-Heptose 1,7-bisphosphate => D-glycero-alpha-D-manno-Heptose 1-phosphate. D-glycero-alpha-D-manno-Heptose 1,7-bisphosphate + H2O <=> D-glycero-alpha-D-manno-Heptose 1-phosphate + Orthophosphate (R09771, EC 3.1.3.83). Catalysed by D-glycero-D-manno-heptose 1,7-bisphosphate phosphatase: Chy400_4052.
4) D-glycero-alpha-D-manno-Heptose 1-phosphate => GDP-D-glycero-alpha-D-manno-heptose. Reaction R09772. No gene is listed for this step.

[Further reactions]
  UDP-glucose => UDP-glucuronate. UDP-glucose + H2O + 2 NAD+ <=> UDP-glucuronate + 2 NADH + 2 H+ (R00286, EC 1.1.1.22). Catalysed by UDPglucose 6-dehydrogenase: Chy400_3087.
  D-Glucose 1-phosphate <=> CDP-glucose. CTP + D-Glucose 1-phosphate <=> Diphosphate + CDP-glucose (R00956, EC 2.7.7.33). Catalysed by glucose-1-phosphate cytidylyltransferase: Chy400_1332.
  CDP-3,6-dideoxy-D-glucose <=> CDP-3,6-dideoxy-D-mannose (R04266, EC 5.1.3.10). Catalysed by CDP-paratose 2-epimerase: Chy400_1889.
  UDP-N-acetyl-alpha-D-glucosamine => UDP-N-acetyl-2-amino-2-deoxy-D-glucuronate. UDP-N-acetyl-alpha-D-glucosamine + 2 NAD+ + H2O <=> UDP-N-acetyl-2-amino-2-deoxy-D-glucuronate + 2 NADH + 2 H+ (R00421, EC 1.1.1.136). Catalysed by UDP-N-acetyl-D-glucosamine dehydrogenase: Chy400_2275.
  UDP-2-acetamido-3-amino-2,3-dideoxy-alpha-D-glucuronate => UDP-2,3-diacetamido-2,3-dideoxy-alpha-D-glucuronate. Acetyl-CoA + UDP-2-acetamido-3-amino-2,3-dideoxy-alpha-D-glucuronate <=> CoA + UDP-2,3-diacetamido-2,3-dideoxy-alpha-D-glucuronate (R10100, EC 2.3.1.201). Catalysed by UDP-2-acetamido-3-amino-2,3-dideoxy-glucuronate N-acetyltransferase: Chy400_4225.
  GDP-4-dehydro-6-deoxy-D-mannose => GDP-L-fucose. GDP-L-fucose + NADP+ <=> GDP-4-dehydro-6-deoxy-D-mannose + NADPH + H+ (R05692, EC 1.1.1.271). Catalysed by GDP-L-fucose synthase: Chy400_2286.
  UDP-N-acetyl-alpha-D-glucosamine <=> UDP-N-acetyl-D-mannosamine (R00420, EC 5.1.3.14). Catalysed by UDP-N-acetylglucosamine 2-epimerase (non-hydrolysing): Chy400_4079.
  N-Acetyl-alpha-D-glucosamine 1-phosphate => UDP-N-acetyl-alpha-D-glucosamine. UTP + N-Acetyl-alpha-D-glucosamine 1-phosphate <=> Diphosphate + UDP-N-acetyl-alpha-D-glucosamine (R00416, EC 2.7.7.23). Catalysed by bifunctional UDP-N-acetylglucosamine pyrophosphorylase / glucosamine-1-phosphate N-acetyltransferase: Chy400_1946.

[Modules complete in this genome]
  dTDP-L-Rha biosynthesis, Glc-1P => dTDP-L-Rha (M00793)
  GDP-L-Fuc biosynthesis, GDP-Man => GDP-L-Fuc (M01016)
  GDP-D-Rha4N biosynthesis, Fru-6P => GDP-D-Rha4N (M01006)
  GDP-D-Rha biosynthesis, GDP-Man => GDP-D-Rha (M01018)
